One subsystem of 1841868.3 (emmamglass/ProbioticsAndWomensHealth), a genome-scale metabolic model of Provencibacterium massiliense: 4 reactions and 6 genes.
The model file names no subsystems; reactions are grouped by the subsystem or pathway that their identifiers have in BiGG, VMH, KEGG or MetaCyc, so a group may be only a fragment of its pathway.
The model names genes by KEGG entries, such as plu:plu1487. These are probably homologs, not this organism's own genes.

1. S-Adenosyl-L-Methionine:Malonyl-Coa O-Methyltransferase, EC 2.1.1.197
   S-Adenosyl-L-methionine + Malonyl-CoA ⇌ Malonyl-CoA methyl ester + S-Adenosyl-homocysteine  (cytosol)
   Genes: plu:plu1487 or vhr:AL538_15705

2. Pimelyl-[Acyl-Carrier Protein] Methyl Ester Hydrolase, EC 3.1.1.85
   O-[S-(6-methoxycarbonylhexanoyl)pantetheine-4'-phosphoryl]-L-serine(1-) residue + H2O ⇌ 7-Hydroxy-7-oxoheptanoyl-[acyl-carrier protein] + Methanol  (cytosol)
   Genes: frx:F7310_05085

3. Biotin:CoA ligase (AMP-forming), EC 6.2.1.11, 6.3.4.10, 6.3.4.11
   BIOT + ATP → Biotinyl-5-AMP + PPi  (cytosol)
   Genes: wci:WS105_0555 or ibu:IB211_00416c or amic:Ami3637_10425

4. Biotinyl-5'-AMP:apo-[carboxylase] ligase (AMP-forming), EC 6.3.4.10, 6.3.4.11, 6.3.4.15
   Apo-[carboxylase] + Biotinyl-5-AMP ⇌ AMP + 2 H+ + Holo-[carboxylase]  (cytosol)
   Genes: wci:WS105_0555 or ibu:IB211_00416c or amic:Ami3637_10425

Genes: plu:plu1487, vhr:AL538_15705, frx:F7310_05085, wci:WS105_0555, ibu:IB211_00416c, amic:Ami3637_10425

Subsystem: Biotin metabolism